Purine metabolism in Leuconostoc mesenteroides subsp. mesenteroides (strain ATCC 8293 / NCDO 523)
Subsystem of Path2Models BMID000000141913, a genome-scale metabolic model of Leuconostoc mesenteroides subsp. mesenteroides (strain ATCC 8293 / NCDO 523). It holds 62 reactions and 55 genes.
The model assigns no subsystems; reactions are grouped by the KEGG pathway of their KEGG reaction, so a group may be only a fragment of its pathway. Arrows are two-way because the pipeline did not curate directions.

reaction | equation | compartment | EC | gene rule | PMID
ATP:pyruvate 2-O-phosphotransferase | pyruvate + ATP ⇌ H(+) + ADP + phosphoenolpyruvate | intracellular | 2.7.1.40 | pyk or ndk | -
GTP:pyruvate 2-O-phosphotransferase | H(+) + pyruvate + GTP ⇌ H(+) + GDP(2-) + phosphoenolpyruvate | intracellular | 2.7.1.40 | pyk or ndk | -
2'-Deoxyguanosine 5'-diphosphate:oxidized-thioredoxin 2'-oxidoreductase | thioredoxin + GDP(2-) ⇌ thioredoxin disulfide + H2O + dGDP | intracellular | 1.17.4.1 | nrdE or nrdF | -
ATP:dGMP phosphotransferase | dGDP + ADP ⇌ ATP + dGMP(2-) | intracellular | 2.7.4.12, 2.7.4.8 | gmk or LEUM_RS08965 | -
2'-Deoxyguanosine 5'-triphosphate diphosphohydrolase | H2O + dGTP(3-) ⇌ H(+) + diphosphate(3-) + dGMP(2-) | intracellular | 3.5.4.25, 3.6.1.-, 3.6.1.19, 3.6.1.23, 3.6.1.55, 3.6.1.56 | LEUM_RS02980 | -
5-phosphoribosylamine:diphosphate phospho-alpha-D-ribosyltransferase (glutamate-amidating) | H2O + L-glutamine zwitterion + 5-phosphoribosyl diphosphate ⇌ diphosphate(3-) + 5-phosphonato-D-ribosylaminium(1-) + L-glutamate | intracellular | 2.4.2.14 | purF | -
5'-Phosphoribosylformylglycinamide:L-glutamine amido-ligase (ADP-forming) | H2O + ATP + L-glutamine zwitterion + N(2)-formyl-N(1)-(5-phospho-D-ribosyl)glycinamide(2-) ⇌ H(+) + 2-(Formamido)-N1-(5-prime-phosphoribosyl)acetamidine + ADP + L-glutamate + phosphate | intracellular | 6.3.5.3 | purS or purQ or purL | -
2-(Formamido)-N1-(5-phosphoribosyl)acetamidine cyclo-ligase (ADP-forming) | H(+) + ATP + 2-(Formamido)-N1-(5-prime-phosphoribosyl)acetamidine ⇌ H(+) + 5-amino-1-(5-phosphonato-D-ribosyl)imidazol-3-ium + ADP + phosphate | intracellular | 6.3.3.1 | purM | -
5-amino-1-(5-phospho-D-ribosyl)imidazole:carbon-dioxide ligase (ADP-forming) | 2 H(+) + 5-carboxylatoamino-1-(5-O-phosphonato-D-ribosyl)imidazole(3-) + ADP + phosphate ⇌ ATP + 5-amino-1-(5-phosphonato-D-ribosyl)imidazol-3-ium + bicarbonate | intracellular | 6.3.4.18 | purK | -
ATP:polynucleotide adenylyltransferase | ATP + A 3'-phosphopolynucleotide ⇌ diphosphate(3-) + A 3'-phosphopolynucleotide | intracellular | 2.7.7.19, 2.7.7.48, 2.7.7.6 | LEUM_RS01065 or rpoE or rpoZ or rpoC or rpoB | -
GTP:RNA guanylyltransferase (DNA-directed) | A 3'-phosphopolynucleotide + GTP ⇌ diphosphate(3-) + A 3'-phosphopolynucleotide | intracellular | 2.7.7.48, 2.7.7.6 | LEUM_RS01065 or rpoE or rpoZ or rpoC or rpoB | -
Deoxyadenosine 5'-triphosphate:DNA deoxynucleotidyltransferase (DNA-directed) | diphosphate(3-) + DNA ⇌ dATP + DNA | intracellular | 2.7.7.7 | dnaN or dnaX or LEUM_RS01355 or LEUM_RS03360 or polA or LEUM_RS03770 or LEUM_RS07480 or holA | -
2'-Deoxyadenosine 5'-triphosphate:oxydized-thioredoxin 2'-oxidoreductase | thioredoxin + ATP ⇌ thioredoxin disulfide + H2O + dATP | intracellular | 1.17.4.2 | nrdD | -
ATP:dADP phosphotransferase | ATP + dADP ⇌ dATP + ADP | intracellular | 2.7.4.6 | ndk or pyk | -
dATP:pyruvate 2-O-phosphotransferase | pyruvate + dATP ⇌ H(+) + dADP + phosphoenolpyruvate | intracellular | 2.7.1.40 | pyk or ndk | -
2'-Deoxyadenosine 5'-diphosphate:oxidized-thioredoxin 2'-oxidoreductase | thioredoxin + ADP ⇌ thioredoxin disulfide + H2O + dADP | intracellular | 1.17.4.1 | nrdE or nrdF | -
ATP:dAMP phosphotransferase | dADP + ADP ⇌ ATP + dAMP | intracellular | 2.7.4.11, 2.7.4.3 | LEUM_RS01040 | -
2'-Deoxyguanosine 5'-triphosphate:oxydized-thioredoxin 2'-oxidoreductase | thioredoxin + GTP ⇌ thioredoxin disulfide + H2O + dGTP(3-) | intracellular | 1.17.4.2 | nrdD | -
ATP:dGDP phosphotransferase | H(+) + ATP + dGDP ⇌ dGTP(3-) + ADP | intracellular | 2.7.4.6 | ndk or pyk | -
Deoxyguanosine 5'-triphosphate:DNA deoxynucleotidyltransferase (DNA-directed) | diphosphate(3-) + DNA ⇌ dGTP(3-) + DNA | intracellular | 2.7.7.7 | dnaN or dnaX or LEUM_RS01355 or LEUM_RS03360 or polA or LEUM_RS03770 or LEUM_RS07480 or holA | -
dGTP:pyruvate 2-O-phosphotransferase | pyruvate + dGTP(3-) ⇌ H(+) + dGDP + phosphoenolpyruvate | intracellular | 2.7.1.40 | pyk or ndk | -
AMP:diphosphate phospho-D-ribosyltransferase | adenine + 5-phosphoribosyl diphosphate ⇌ diphosphate(3-) + AMP | intracellular | 2.4.2.7, 2.4.2.8 | LEUM_RS07205 | -
IMP:diphosphate phospho-D-ribosyltransferase | hypoxanthine + 5-phosphoribosyl diphosphate ⇌ diphosphate(3-) + IMP(2-) | intracellular | 2.4.2.8 | hpt or hpt | -
IMP:L-aspartate ligase (GDP-forming) | H(+) + IMP(2-) + L-aspartate(1-) + GTP ⇌ 2 H(+) + GDP(2-) + N(6)-(1,2-dicarboxylatoethyl)-AMP(4-) + phosphate | intracellular | 6.3.4.4 | LEUM_RS07135 | -
N6-(1,2-dicarboxyethyl)AMP AMP-lyase (fumarate-forming) | AMP + fumarate(2-) ⇌ N(6)-(1,2-dicarboxylatoethyl)-AMP(4-) | intracellular | 4.3.2.2 | purB | -
ATP:GMP phosphotransferase | H(+) + GMP(3-) + ATP ⇌ GDP(2-) + ADP | intracellular | 2.7.4.8 | gmk or LEUM_RS08965 | -
ATP:GDP phosphotransferase | H(+) + GTP + ADP ⇌ ATP + GDP(2-) | intracellular | 2.7.4.6, 2.7.4.8 | ndk or pyk | -
IMP:NAD+ oxidoreductase | H(+) + NADH(2-) + 5'-xanthylate(2-) ⇌ IMP(2-) + H2O + NAD(+) | intracellular | 1.1.1.205 | guaB | -
Inosine 5'-triphosphate pyrophosphohydrolase | H2O + ITP(3-) ⇌ H(+) + diphosphate(3-) + IMP(2-) | intracellular | 3.6.1.-, 3.6.1.19, 3.6.1.8 | LEUM_RS02980 | -
IMP 1,2-hydrolase (decyclizing) | IMP(2-) + H2O ⇌ 5-formamido-1-(5-phospho-D-ribosyl)imidazole-4-carboxamide(2-) | intracellular | 2.1.2.3, 3.5.4.10 | purH | -
10-Formyltetrahydrofolate:5'-phosphoribosyl-5-amino-4-imidazolecarboxamide formyltransferase | 10-formyltetrahydrofolate(2-) + 5-amino-1-(5-phospho-D-ribosyl)imidazole-4-carboxamide(2-) ⇌ 5-formamido-1-(5-phospho-D-ribosyl)imidazole-4-carboxamide(2-) + (6S)-5,6,7,8-tetrahydrofolate | intracellular | 2.1.2.3 | purH or LEUM_RS03420 or purN | -
5-formaminoimidazole-4-carboxamide-1-beta-D-ribofuranosyl 5'-monophosphate synthetase | ATP + 5-amino-1-(5-phospho-D-ribosyl)imidazole-4-carboxamide(2-) + formate ⇌ 5-formamido-1-(5-phospho-D-ribosyl)imidazole-4-carboxamide(2-) + ADP + phosphate | intracellular | 6.3.4.- | purH | -
10-Formyltetrahydrofolate:5'-phosphoribosylglycinamide formyltransferase | H(+) + N(2)-formyl-N(1)-(5-phospho-D-ribosyl)glycinamide(2-) + (6S)-5,6,7,8-tetrahydrofolate ⇌ 10-formyltetrahydrofolate(2-) + N(1)-(5-phospho-D-ribosyl)glycinamide(1-) | intracellular | 2.1.2.2 | purN or LEUM_RS03420 or purH | -
5-Phospho-D-ribosylamine:glycine ligase (ADP-forming) | H(+) + N(1)-(5-phospho-D-ribosyl)glycinamide(1-) + ADP + phosphate ⇌ glycine + ATP + 5-phosphonato-D-ribosylaminium(1-) | intracellular | 6.3.4.13 | purD | -
5'-Inosinate phosphoribohydrolase | hypoxanthine + D-ribose 5-phosphate ⇌ IMP(2-) + H2O | intracellular | 3.2.2.12 | hpt or hpt | -
XMP:pyrophosphate phosphoribosyltransferase | 9H-xanthine + 5-phosphoribosyl diphosphate ⇌ diphosphate(3-) + 5'-xanthylate(2-) | intracellular | 2.4.2.22, 2.4.2.8 | hpt or hpt or LEUM_RS10025 | -
GMP:diphosphate 5-phospho-alpha-D-ribosyltransferase | guanine + 5-phosphoribosyl diphosphate ⇌ diphosphate(3-) + GMP(3-) | intracellular | 2.4.2.22, 2.4.2.7, 2.4.2.8 | hpt or hpt or LEUM_RS10025 or LEUM_RS07205 | -
GTP diphosphohydrolase (diphosphate-forming) | H2O + GTP ⇌ H(+) + diphosphate(3-) + GMP(3-) | intracellular | 3.5.4.25, 3.6.1.19, 3.6.1.55, 3.6.1.8, 3.6.1.9 | LEUM_RS02980 | -
XTP pyrophosphohydrolase | H(+) + diphosphate(3-) + 5'-xanthylate(2-) ⇌ XTP(3-) + H2O | intracellular | 3.6.1.-, 3.6.1.19 | LEUM_RS02980 | -
2'-Deoxyinosine-5'-triphosphate pyrophosphohydrolase | dITP + H2O ⇌ H(+) + diphosphate(3-) + dIMP | intracellular | 3.6.1.-, 3.6.1.19 | LEUM_RS02980 | -
1-(5'-Phosphoribosyl)-5-amino-4-imidazolecarboxamide:pyrophosphate phosphoribosyltransferase | 5-phosphoribosyl diphosphate + 5-amino-4-imidazolecarboxyamide ⇌ diphosphate(3-) + 5-amino-1-(5-phospho-D-ribosyl)imidazole-4-carboxamide(2-) | intracellular | 2.4.2.7 | LEUM_RS07205 | -
1-(5'-Phosphoribosyl)-5-amino-4-(N-succinocarboxamide)-imidazole AMP-lyase | (2S)-2-[5-amino-1-(5-O-phosphonato-beta-D-ribosyl)imidazole-4-carboxamido]succinate ⇌ 5-amino-1-(5-phospho-D-ribosyl)imidazole-4-carboxamide(2-) + fumarate(2-) | intracellular | 4.3.2.2 | purB | -
ATP:D-ribose-5-phosphate diphosphotransferase | H(+) + AMP + 5-phosphoribosyl diphosphate ⇌ ATP + D-ribose 5-phosphate | intracellular | 2.7.6.1 | LEUM_RS03400 or LEUM_RS09500 | -
D-Ribose 1,5-phosphomutase | alpha-D-ribose 1-phosphate(2-) ⇌ D-ribose 5-phosphate | intracellular | 5.4.2.2, 5.4.2.7 | LEUM_RS02960 | -
ADP-ribose ribophosphohydrolase | H2O + ADP-D-ribose ⇌ 2 H(+) + AMP + D-ribose 5-phosphate | intracellular | 3.6.1.-, 3.6.1.13, 3.6.1.21, 3.6.1.53 | LEUM_RS03435 | -
allantoate amidinohydrolase (decarboxylating) | 2 H(+) + H2O + allantoate ⇌ CO(2) + NH4(+) + (S)-2-ureidoglycine | intracellular | 3.5.3.9 | LEUM_RS05630 | -
Deoxyadenosine aminohydrolase | H(+) + H2O + 2'-deoxyadenosine ⇌ NH4(+) + 2'-deoxyinosine | intracellular | 3.5.4.17, 3.5.4.4 | add | -
Adenosine aminohydrolase | H(+) + H2O + adenosine ⇌ NH4(+) + inosine | intracellular | 3.5.4.4 | add | -
Inosine ribohydrolase | H2O + inosine ⇌ hypoxanthine + beta-D-ribose | intracellular | 3.2.2.1, 3.2.2.2, 3.2.2.8 | LEUM_RS01430 or LEUM_RS03695 or LEUM_RS03890 | -
Adenosine ribohydrolase | H2O + adenosine ⇌ adenine + beta-D-ribose | intracellular | 3.2.2.1, 3.2.2.7, 3.2.2.8 | LEUM_RS01430 or LEUM_RS03695 or LEUM_RS03890 | -
Guanosine ribohydrolase | H2O + guanosine ⇌ guanine + beta-D-ribose | intracellular | 3.2.2.1, 3.2.2.2, 3.2.2.8 | LEUM_RS01430 or LEUM_RS03695 or LEUM_RS03890 | -
Xanthosine ribohydrolase | H2O + xanthosine ⇌ 9H-xanthine + beta-D-ribose | intracellular | 3.2.2.1 | LEUM_RS01430 or LEUM_RS03695 or LEUM_RS03890 | -
Adenine aminohydrolase | H(+) + adenine + H2O ⇌ NH4(+) + hypoxanthine | intracellular | 3.5.4.2 | ade | -
Adenosine:phosphate alpha-D-ribosyltransferase | adenosine + phosphate ⇌ adenine + alpha-D-ribose 1-phosphate(2-) | intracellular | 2.4.2.1, 2.4.2.28 | LEUM_RS01430 or LEUM_RS03695 or LEUM_RS03890 | -
1-(5-Phosphoribosyl)-5-amino-4-carboxyimidazole:L-aspartate ligase (ADP-forming) | H(+) + (2S)-2-[5-amino-1-(5-O-phosphonato-beta-D-ribosyl)imidazole-4-carboxamido]succinate + ADP + phosphate ⇌ ATP + L-aspartate(1-) + 5-amino-1-(5-phosphonato-D-ribosyl)imidazole-4-carboxylate | intracellular | 6.3.2.6 | LEUM_RS03510 | -
5-carboxyamino-1-(5-phospho-D-ribosyl)imidazole carboxymutase | 5-amino-1-(5-phosphonato-D-ribosyl)imidazole-4-carboxylate ⇌ 5-carboxylatoamino-1-(5-O-phosphonato-D-ribosyl)imidazole(3-) | intracellular | 5.4.99.18 | purE | -
ATP:ADP phosphatransferase | ATP + ADP ⇌ ATP + ADP | intracellular | 2.4.2.12, 2.7.4.6, 3.6.4.10 | ndk or pyk | -
ATP:AMP phosphotransferase | AMP + ATP ⇌ 2 ADP | intracellular | 2.7.4.3 | LEUM_RS01040 | -
ATP:IDP phosphotransferase | H(+) + ATP + IDP ⇌ ITP(3-) + ADP | intracellular | 2.7.4.6 | ndk | -
guanosine 3'-diphosphate 5'-triphosphate 5'-phosphohydrolase | 2 H(+) + guanosine 3',5'-bis(diphosphate) + phosphate ⇌ H(+) + guanosine 3'-diphosphate 5'-triphosphate + H2O | intracellular | 3.6.1.11, 3.6.1.40 | LEUM_RS01170 or ppx or LEUM_RS01615 | -
ATP:GTP 3'-diphosphotransferase | H(+) + AMP + guanosine 3'-diphosphate 5'-triphosphate ⇌ ATP + GTP | intracellular | 2.7.6.5 | LEUM_RS03305 or LEUM_RS06670 | -
ATP:dIDP phosphotransferase | dIDP + ATP ⇌ dITP + ADP | intracellular | 2.7.4.6 | ndk | -